Reactions with no subsystem in an organism or community that the file does not name
Subsystem of NP_bin_54_pep (JianfengLiu1/Biohydrogen_GEMs_iMeta), a genome-scale metabolic model of an organism or community that the file does not name. It holds 173 reactions and 1 gene.

- 2 Hydrogen peroxide -> 2 H2O + O2 in the periplasm. Catalase  periplasm, no gene assigned.
- 1,4-Dihydroxy-2-naphthoate + NAD+ + All-trans-Octaprenyl diphosphate -> 2-Demethylmenaquinone 8 + CO2 + NADH + Diphosphate in the cytosol. 1 4 dihydroxy 2 naphthoate octaprenyltransferase, no gene assigned.
- H+ + Bicarbonate <-> Carbonic acid in the cytosol. Carboxylic acid dissociation, spontaneous (no gene). MetaNetX MNXR138494.
- H+ + NADH + O2 -> Hydrogen peroxide + NAD+ in the cytosol. NADH oxidase (EC 1.6.3.1, 1.6.3.3), encoded by NP_bin_54_GM000666. Rhea 11264, 11265; KEGG R07171; MetaNetX MNXR102010.
- 2-(alpha-Hydroxyethyl)thiamine diphosphate <-> Acetaldehyde + Thiamine diphosphate in the cytosol. PDC, no gene assigned.
- 0.000223 10-Formyltetrahydrofolate + 0.513689 L-Alanine + 0.000223 S-Adenosyl-L-methionine + 0.295792 L-Arginine + 0.241055 L-Asparagine + 0.241055 L-Aspartate + 54.1248 ATP + 0.005205 Calcium + 0.005205 Chloride + 0.000576 CoA + 0.0001 Co2+ + 0.133508 CTP + 0.000709 Copper + 0.09158 L-Cysteine + 0.026166 DATP + 0.027017 DCTP + 0.027017 DGTP + 0.026166 DTTP + 0.000223 FAD + 0.006715 Fe2+ + 0.007808 Iron (Fe3+) + 0.26316 L-Glutamine + 0.26316 L-Glutamate + 0.612638 Glycine + 0.215096 GTP + 48.6015 H2O + 0.094738 L-Histidine + 0.290529 L-Isoleucine + 0.195193 Potassium + 0.450531 L-Leucine + 0.343161 L-Lysine + 0.153686 L-Methionine + 0.008675 Magnesium + 0.000223 5,10-Methylenetetrahydrofolate + 0.000691 Manganese + 0.0001 Menaquinol 8 + 0.001831 NAD+ + 0.000447 NADP+ + 0.185265 L-Phenylalanine + 0.221055 L-Proline + 0.000223 Pyridoxal 5'-phosphate + 0.000223 Riboflavin C17H20N4O6 + 0.215792 L-Serine + 0.004338 Sulfate + 0.000223 5,6,7,8-Tetrahydrofolate + 0.000223 Thiamine diphosphate + 0.253687 L-Threonine + 0.056843 L-Tryptophan + 0.137896 L-Tyrosine + 0.1 Undecaprenyl-diphospho-N-acetylmuramoyl-(N-acetylglucosamine)-L-ala-D-glu-meso-2,6-diaminopimeloyl-D-ala-D-ala + 0.144104 UTP + 0.423162 L-Valine + 0.000341 Zinc -> 53.95 ADP + 53.95 H+ + 53.9457 Phosphate + 0.773903 Diphosphate in the cytosol. Biomass reaction, no gene assigned.
- GTP + Thymidine -> DTMP + GDP + H+ in the cytosol. Thymidine kinase GTPThymidine, no gene assigned.
- (S)-3-Methyl-2-oxopentanoate + L-Tryptophan <-> L-Isoleucine + Indolepyruvate in the cytosol. Aromatic amino acid aminotransferase tryptophan, no gene assigned.
- (S)-3-Methyl-2-oxopentanoate + L-Tyrosine <-> 3-(4-Hydroxyphenyl)pyruvate + L-Isoleucine in the cytosol. Aromatic amino acid aminotransferase tyrosine, no gene assigned.
- (R)-Propane-1,2-diol <-> in the extracellular space. (R)-Propane-1,2-diol exchange, no gene assigned.
- (S)-Propane-1,2-diol <-> in the extracellular space. (S)-Propane-1,2-diol exchange, no gene assigned.
- 1,5-Diaminopentane <-> in the extracellular space. 1,5-Diaminopentane exchange, no gene assigned.
- 2-Oxobutanoate <-> in the extracellular space. 2-Oxobutanoate exchange, no gene assigned.
- 2-Phosphoglycolate <-> in the extracellular space. 2 Phosphoglycolate exchange, no gene assigned.
- 3 methylbutanoic acid <-> in the extracellular space. 3 methylbutanoic acid exchange, no gene assigned.
- 4-Aminobenzoate <-> in the extracellular space. 4 Aminobenzoate exchange, no gene assigned.
- 4-Hydroxy-benzyl alcohol <-> in the extracellular space. 4-Hydroxy-benzyl alcohol exchange, no gene assigned.
- 4 Hydroxyphenylacetic acid C8H8O3 <-> in the extracellular space. 4 hydroxy phenylacetic acid exhcnage, no gene assigned.
- 5-Methylcytosine <-> in the extracellular space. 5 Methylcytosine exchange, no gene assigned.
- 5-Methylthio-5-deoxy-D-ribulose 1-phosphate <-> in the extracellular space. EX_5mdru1p_e, no gene assigned.
- 3 hydroxy cis myristol 7 en <-> in the extracellular space. R  3 hydroxy cis myristol 7 en exchange, no gene assigned.
- D-Arabitol <-> in the extracellular space. D-Arabitol exchange, no gene assigned.
- Acetate <-> in the extracellular space. Acetate exchange, no gene assigned.
- Acetaldehyde <-> in the extracellular space. Acetaldehyde exchange, no gene assigned.
- N-Acetyl-D-mannosamine <-> in the extracellular space. N-Acetyl-D-mannosamine exchange, no gene assigned.
- N-Acetylmuramate <-> in the extracellular space. N-Acetylmuramate exchange, no gene assigned.
- R Acetoin <-> in the extracellular space. EX actn R LPAREN e RPAREN, no gene assigned.
- 2-Oxoglutarate <-> in the extracellular space. 2-Oxoglutarate exchange, no gene assigned.
- Ala L asp L <-> in the extracellular space. Ala L asp L exchange, no gene assigned.
- Ala L glu L <-> in the extracellular space. Ala L glu L exchange, no gene assigned.
- D-Alanine <-> in the extracellular space. D-Alanine exchange, no gene assigned.
- L-Alanine <-> in the extracellular space. L-Alanine exchange, no gene assigned.
- D-Alanyl-D-alanine <-> in the extracellular space. D-Alanyl-D-alanine exchange, no gene assigned.
- AMP <-> in the extracellular space. AMP exchange, no gene assigned.
- N-Acetyl-D-glucosamine(anhydrous)N-Acetylmuramic acid <-> in the extracellular space. N-Acetyl-D-glucosamine(anhydrous)N-Acetylmuramic acid exchange, no gene assigned.
- D Arabinose <-> in the extracellular space. D Arabinose exchange, no gene assigned.
- L-Arabinose <-> in the extracellular space. L-Arabinose exchange, no gene assigned.
- L-Arginine <-> in the extracellular space. L-Arginine exchange, no gene assigned.
- L Arginine phosphate <-> in the extracellular space. L Arginine phosphate exchange, no gene assigned.
- L-Asparagine <-> in the extracellular space. L-Asparagine exchange, no gene assigned.
- L-Aspartate <-> in the extracellular space. L-Aspartate exchange, no gene assigned.
- Benzoate <-> in the extracellular space. Benzoate exchange, no gene assigned.
- Calcium <-> in the extracellular space. Calcium exchange (EC 3.6.3.8), no gene assigned.
- Cellulose (n=4 repeating units) <-> in the extracellular space. Cellulose (n=4 repeating units) exchange, no gene assigned.
- Cellobiose <-> in the extracellular space. Cellobiose exchange, no gene assigned.
- Cys Gly <-> in the extracellular space. Cys-Gly exchange, no gene assigned.
- Methanethiol <-> in the extracellular space. EX ch4s LPAREN e RPAREN, no gene assigned.
- Choline <-> in the extracellular space. Choline exchange, no gene assigned.
- Choline sulfate <-> in the extracellular space. EX chols LPAREN e RPAREN, no gene assigned.
- Chorismate <-> in the extracellular space. Chorismate exchange, no gene assigned.
- Chloride <-> in the extracellular space. Chloride exchange, no gene assigned.
- CMP <-> in the extracellular space. CMP exchange, no gene assigned.
- CO2 <-> in the extracellular space. CO2 exchange, no gene assigned.
- CoA <-> in the extracellular space. EX coa LPAREN e RPAREN, no gene assigned.
- Co2+ <-> in the extracellular space. Co2+ exchange, no gene assigned.
- L-Carnitine <-> in the extracellular space. L-Carnitine exchange, no gene assigned.
- Copper <-> in the extracellular space. Cu2+ exchange, no gene assigned.
- L-Cysteine <-> in the extracellular space. L-Cysteine exchange, no gene assigned.
- Cytidine <-> in the extracellular space. Cytidine exchange, no gene assigned.
- Deoxyribose <-> in the extracellular space. Deoxy D Ribose exchange, no gene assigned.
- D-Xylonate <-> in the extracellular space. D-Xylonate exchange, no gene assigned.
- Ethanolamine <-> in the extracellular space. Ethanolamine exchange, no gene assigned.
- D-Fructose 6-phosphate <-> in the extracellular space. D-fructose 6-phosphate exchange, no gene assigned.
- FAD <-> in the extracellular space. Exchange of Flavin adenine dinucleotide oxidized, no gene assigned.
- Fe2+ <-> in the extracellular space. Fe2+ exchange, no gene assigned.
- Iron (Fe3+) <-> in the extracellular space. Fe3+ exchange, no gene assigned.
- Ferrypyoverdine P putida KT2440 specific <-> in the extracellular space. Ferrypyoverdine  P putida KT2440 specific  exchange, no gene assigned.
- Folate <-> in the extracellular space. EX fol LPAREN e RPAREN, no gene assigned.
- D-Fructose <-> in the extracellular space. D-Fructose exchange, no gene assigned.
- L-Fucose <-> in the extracellular space. L-Fucose exchange, no gene assigned.
- D-Galactonate <-> in the extracellular space. D-Galactonate exchange, no gene assigned.
- Galactomannan(n=4 repeat units mannose, alpha-1,4 man) <-> in the extracellular space. Galactomannan(n=4 repeat units mannose, beta-1,4 man) exchange, no gene assigned.
- Galactomannan(n=6 repeat units mannose, alpha-1,4 man) <-> in the extracellular space. Galactomannan(n=6 repeat units mannose, beta-1,4 man) exchange, no gene assigned.
- Galactitol <-> in the extracellular space. Galactitol exchange, no gene assigned.
- D-Glucose <-> in the extracellular space. D-Glucose exchange, no gene assigned.
- Glucomannan (n=4 repeat units, glc beta-1,4 man) <-> in the extracellular space. Glucomannan (n=4 repeat units, glc beta-1,4 man) exchange, no gene assigned.
- Glucomannan (n=6 repeat units, glc beta-1,4 man) <-> in the extracellular space. Glucomannan (n=6 repeat units, glc beta-1,4 man) exchange, no gene assigned.
- L-Glutamine <-> in the extracellular space. L-Glutamine exchange, no gene assigned.
- L-Glutamate <-> in the extracellular space. L-Glutamate exchange, no gene assigned.
- Beta-1,3/1,4-glucan (Barley, n=4, Glc beta1->3,4 Glc) <-> in the extracellular space. Beta-1,3/1,4-glucan (Barley, n=4, Glc beta1->3,4 Glc) exchange, no gene assigned.
- Beta-1,3/1,4-glucan (Barley, n=6, Glc beta1->3,4 Glc) <-> in the extracellular space. Beta-1,3/1,4-glucan (Barley, n=6, Glc beta1->3,4 Glc) exchange, no gene assigned.
- Gly asn L <-> in the extracellular space. Gly asn L exchange, no gene assigned.
- Gly asp L <-> in the extracellular space. Gly asp L exchange, no gene assigned.
- Glycine <-> in the extracellular space. Glycine exchange, no gene assigned.
- Gly glu L <-> in the extracellular space. Gly glu L exchange, no gene assigned.
- Gly pro L C7H12N2O3 <-> in the extracellular space. Gly pro L exchange, no gene assigned.
- Glycine betaine <-> in the extracellular space. Glycine betaine exchange, no gene assigned.
- Glycerol 3-phosphate <-> in the extracellular space. Glycerol 3-phosphate exchange, no gene assigned.
- Glycerol <-> in the extracellular space. Glycerol exchange, no gene assigned.
- GMP <-> in the extracellular space. GMP exchange, no gene assigned.
- Reduced glutathione <-> in the extracellular space. Reduced glutathione exchange, no gene assigned.
- Hydrogen peroxide <-> in the extracellular space. Hydrogen peroxide exchange, no gene assigned.
- H2O <-> in the extracellular space. H2O exchange, no gene assigned.
- Hydrogen sulfide <-> in the extracellular space. Hydrogen sulfide exchange, no gene assigned.
- H+ <-> in the extracellular space. H+ exchange, no gene assigned.
- Bicarbonate <-> in the extracellular space. EX hco3 LPAREN e RPAREN, no gene assigned.
- L-Histidine <-> in the extracellular space. L-Histidine exchange, no gene assigned.
- L-Isoleucine <-> in the extracellular space. L-Isoleucine exchange, no gene assigned.
- Myo-Inositol <-> in the extracellular space. Myo-Inositol exchange, no gene assigned.
- Isobutyric acid <-> in the extracellular space. EX_isobuta_e, no gene assigned.
- Isovalerate <-> in the extracellular space. EX_ival_e, no gene assigned.
- Potassium <-> in the extracellular space. K+ exchange, no gene assigned.
- Lactose <-> in the extracellular space. Lactose exchange, no gene assigned.
- L-Leucine <-> in the extracellular space. L-Leucine exchange, no gene assigned.
- Lipoate <-> in the extracellular space. Lipoate exchange, no gene assigned.
- Laminaribiose <-> in the extracellular space. Laminaribiose exchange, no gene assigned.
- L-Lysine <-> in the extracellular space. L-Lysine exchange, no gene assigned.
- L-Lyxose <-> in the extracellular space. L-Lyxose exchange, no gene assigned.
- D-Malate <-> in the extracellular space. D-Malate exchange, no gene assigned.
- L-Malate <-> in the extracellular space. L-Malate exchange, no gene assigned.
- Maltose <-> in the extracellular space. Maltose exchange, no gene assigned.
- Maltoheptaose <-> in the extracellular space. EX malthp LPAREN e RPAREN, no gene assigned.
- Maltohexaose <-> in the extracellular space. Maltohexaose exchange, no gene assigned.
- Maltotriose <-> in the extracellular space. Maltotriose exchange, no gene assigned.
- D-Mannose 1-phosphate <-> in the extracellular space. D Mannose 1 phosphate exchange, no gene assigned.
- Mannotetraose <-> in the extracellular space. Mannotetraose exchange, no gene assigned.
- Melibiose <-> in the extracellular space. Melibiose exchange, no gene assigned.
- Methanol <-> in the extracellular space. Methanol exchange, no gene assigned.
- Met L ala L C8H16N2O3S <-> in the extracellular space. Met L ala L exchange, no gene assigned.
- D-Methionine <-> in the extracellular space. D-Methionine exchange, no gene assigned.
- L-Methionine <-> in the extracellular space. L-Methionine exchange, no gene assigned.
- L methionine R oxide <-> in the extracellular space. L methionine R oxide exchange, no gene assigned.
- L Methionine S oxide <-> in the extracellular space. L Methionine S oxide exchange, no gene assigned.
- Magnesium <-> in the extracellular space. Mg exchange, no gene assigned.
- Manganese <-> in the extracellular space. Mn2+ exchange, no gene assigned.
- Nitrogen <-> in the extracellular space. N2 exchange, no gene assigned.
- Ammonium <-> in the extracellular space. Ammonia exchange, no gene assigned.
- O2 <-> in the extracellular space. O2 exchange, no gene assigned.
- L Ornithine <-> in the extracellular space. Ornithine exchange, no gene assigned.
- Phosphoenolpyruvate <-> in the extracellular space. Phosphoenolpyruvate exchange, no gene assigned.
- L-Phenylalanine <-> in the extracellular space. L-Phenylalanine exchange, no gene assigned.
- Phosphate <-> in the extracellular space. Phosphate exchange, no gene assigned.
- Propionate (n-C3:0) <-> in the extracellular space. Propionate exchange, no gene assigned.
- Diphosphate <-> in the extracellular space. Diphosphate exchange, no gene assigned.
- L-Proline <-> in the extracellular space. L-Proline exchange, no gene assigned.
- Proline-histidine-glutamine tripeptide <-> in the extracellular space. EX_prohisglu_e, no gene assigned.
- Putrescine <-> in the extracellular space. Putrescine exchange, no gene assigned.
- Pyoverdine P putida specific <-> in the extracellular space. Pyoverdine  P putida specific  exchange, no gene assigned.
- Quinate <-> in the extracellular space. Quinate exchange, no gene assigned.
- Raffinose <-> in the extracellular space. Raffinose exchange, no gene assigned.
- D-Ribose <-> in the extracellular space. D-Ribose exchange, no gene assigned.
- Riboflavin C17H20N4O6 <-> in the extracellular space. Riboflavin exchange, no gene assigned.
- L-Rhamnose <-> in the extracellular space. L-Rhamnose exchange, no gene assigned.
- N Ribosylnicotinamide <-> in the extracellular space. N-Ribosylnicotinamide Exchange, no gene assigned.
- Sulfur <-> in the extracellular space. EX s LPAREN e RPAREN, no gene assigned.
- D-Sorbitol <-> in the extracellular space. D-Sorbitol exchange, no gene assigned.
- L-Serine <-> in the extracellular space. L-Serine exchange, no gene assigned.
- Serine-glutamine-glycine tripeptide <-> in the extracellular space. EX_serglugly_e, no gene assigned.
- Sulfite <-> in the extracellular space. Sulfite exchange, no gene assigned.
- Spermidine <-> in the extracellular space. Spermidine exchange, no gene assigned.
- L Sorbose C6H12O6 <-> in the extracellular space. L Sorbose exchange, no gene assigned.
- Succinate <-> in the extracellular space. Succinate exchange, no gene assigned.
- Sucrose <-> in the extracellular space. Sucrose exchange, no gene assigned.
- L-tartrate <-> in the extracellular space. L-tartrate exchange, no gene assigned.
- Thiamin <-> in the extracellular space. Thiamin exchange, no gene assigned.
- L-Threonine <-> in the extracellular space. L-Threonine exchange, no gene assigned.
- Thymine <-> in the extracellular space. Thymine exchange, no gene assigned.
- Trimethylamine <-> in the extracellular space. EX_tmam_e, no gene assigned.
- Trehalose <-> in the extracellular space. Trehalose exchange, no gene assigned.
- L-Tryptophan <-> in the extracellular space. L-Tryptophan exchange, no gene assigned.
- L-Tyrosine <-> in the extracellular space. L-Tyrosine exchange, no gene assigned.
- UDP-N-acetyl-3-O-(1-carboxyvinyl)-D-glucosamine <-> in the extracellular space. EX_uaccg_e, no gene assigned.
- Undecaprenyl diphosphate <-> in the extracellular space. Undecaprenyl diphosphate exchange, no gene assigned.
- Undecaprenyl phosphate <-> in the extracellular space. Undecaprenyl phosphate exchange, no gene assigned.
- Uracil <-> in the extracellular space. Uracil exchange, no gene assigned.
- Urea <-> in the extracellular space. Urea exchange, no gene assigned.
- L-Valine <-> in the extracellular space. L-Valine exchange, no gene assigned.
- Xanthosine <-> in the extracellular space. Xanthosine exchange, no gene assigned.
- Xylotriose <-> in the extracellular space. Xylotriose exchange, no gene assigned.
- D-Xylose <-> in the extracellular space. D-Xylose exchange, no gene assigned.
- Xylan (4 backbone units, 1 glcur side chain) <-> in the extracellular space. Xylan (4 backbone units, 1 glcur side chain) exchange, no gene assigned.
- Xylobiose <-> in the extracellular space. Xylobiose exchange, no gene assigned.
- Zinc <-> in the extracellular space. Zinc exchange, no gene assigned.